Generated from BioCyc Pathway/Genome Database (SystemsBioinformatics/pub-data): L-tryptophan biosynthesis
Organism: an organism or community that the file does not name
6 reactions and 7 genes.
The model file names no subsystems; reactions are grouped by the subsystem or pathway that their identifiers have in BiGG, VMH, KEGG or MetaCyc, so a group may be only a fragment of its pathway.

1. Chorismate pyruvate-lyase (amino-accepting), EC 4.1.3.27
   chorismate + L-glutamine => anthranilate + L-glutamate + pyruvate + H+  (CCO-CYTOSOL)
   Genes: (BP3263) or (BP3264)
   Note: BIOCYC: ANTHRANSYN-RXN

2. N-(5-Phospho-D-ribosyl)anthranilate:pyrophosphate, EC 2.4.2.18
   5-phospho-alpha-D-ribose 1-diphosphate + anthranilate => N-(5-phosphoribosyl)-anthranilate + diphosphate  (CCO-CYTOSOL)
   Genes: BP3262
   Note: BIOCYC: PRTRANS-RXN

3. N-(5-Phospho-beta-D-ribosyl)anthranilate ketol-isomerase, EC 5.3.1.24
   N-(5-phosphoribosyl)-anthranilate => 1-(o-carboxyphenylamino)-1'-deoxyribulose 5'-phosphate  (CCO-CYTOSOL)
   Genes: BP1490
   Note: BIOCYC: PRAISOM-RXN

4. 1-(2-Carboxyphenylamino)-1-deoxy-D-ribulose-5-phosphate, EC 4.1.1.48
   1-(o-carboxyphenylamino)-1'-deoxyribulose 5'-phosphate + H+ => (1S,2R)-1-C-(indol-3-yl)glycerol 3-phosphate + CO2 + H2O  (CCO-CYTOSOL)
   Genes: BP3261
   Note: BIOCYC: IGPSYN-RXN

5. (1S,2R)-1-C-(indol-3-yl)glycerol 3-phosphate, EC 4.1.2.8
   (1S,2R)-1-C-(indol-3-yl)glycerol 3-phosphate => indole + D-glyceraldehyde 3-phosphate  (CCO-CYTOSOL)
   Genes: (BP3589) or (BP3590)
   Note: BIOCYC: RXN0-2381

6. L-Serine hydro-lyase (adding indoleglycerol-phosphate), EC 4.2.1.122
   indole + L-serine => L-tryptophan + H2O  (CCO-CYTOSOL)
   Genes: (BP3589) or (BP3590)
   Note: BIOCYC: RXN0-2382